One subsystem of Path2Models BMID000000141337, a genome-scale metabolic model of Chloroherpeton thalassium (strain ATCC 35110 / GB-78): 1 reaction and 4 genes.
The model assigns no subsystems; reactions are grouped by the KEGG pathway of their KEGG reaction, so a group may be only a fragment of its pathway. Arrows are two-way because the pipeline did not curate directions.

1. (1S,2R)-1-C-(indol-3-yl)glycerol 3-phosphate D-glyceraldehyde-3-phosphate-lyase, EC 4.1.2.8, 4.2.1.20
   indole + D-glyceraldehyde 3-phosphate <-> (1S,2R)-1-C-(indol-3-yl)glycerol 3-phosphate(2-)  (intracellular)
   Genes: Ctha_2525 or MetaCyc_GHTO_902_MONOMER or MetaCyc_GHTO_1239_MONOMER or MetaCyc_GHTO_2575_MONOMER

Subsystem: Benzoxazinoid biosynthesis